Cardiolipin Biosynthesis CL(18:0/18:0/16:1(9Z)/22:5(7Z,10Z,13Z,16Z,19Z)) (SMP0078216, PW079232)

Organism: Bos taurus
Category: Metabolite Pathway / Metabolic
Propagated by homology from SMP0028018

Reactions and transport:
1. NADH + Dihydroxyacetone phosphate + Hydrogen Ion => NAD + Glycerol 3-phosphate; enzyme: Glycerol-3-phosphate dehydrogenase [NAD(+)], cytoplasmic (GPD1)
2. Stearoyl-CoA + Glycerol 3-phosphate => Coenzyme A + LPA(18:0/0:0); enzyme: Dihydroxyacetone phosphate acyltransferase (GNPAT)
3. Stearoyl-CoA + LPA(18:0/0:0) => Coenzyme A + PA(18:0/18:0); enzyme: 1-acyl-sn-glycerol-3-phosphate acyltransferase delta (AGPAT4)
4. Transport: PA(18:0/18:0) [Mitochondrial Outer Membrane] => PA(18:0/18:0) [Mitochondrial Inner Membrane]
5. Cytidine triphosphate + PA(18:0/18:0) => Pyrophosphate + CDP-DG(18:0/18:0); enzyme: Phosphatidate cytidylyltransferase 2 (CDS2); EC 2.7.7.41
6. CDP-DG(18:0/18:0) + Glycerol 3-phosphate => Cytidine monophosphate + PGP(18:0/18:0); enzyme: CDP-diacylglycerol--glycerol-3-phosphate 3-phosphatidyltransferase, mitochondrial (PGS1); EC 2.7.8.5
7. Water + PGP(18:0/18:0) => PG(18:0/18:0) + Phosphate; enzyme: Protein tyrosine phosphatase, mitochondrial 1 (PTPMT1)
8. PG(18:0/18:0) + CDP-DG(16:1(9Z)/22:5(7Z,10Z,13Z,16Z,19Z)) => Cytidine monophosphate + CL(18:0/18:0/16:1(9Z)/22:5(7Z,10Z,13Z,16Z,19Z)); enzyme: CRLS1 protein (CRLS1)

Linked pathways:
Glycolysis via Dihydroxyacetone phosphate

Proteins:
Glycerol-3-phosphate dehydrogenase [NAD(+)], cytoplasmic (GPD1, Q5EA88); Phosphatidate cytidylyltransferase 2 (CDS2, A0JNC1); Dihydroxyacetone phosphate acyltransferase (GNPAT, A4IF87); CDP-diacylglycerol--glycerol-3-phosphate 3-phosphatidyltransferase, mitochondrial (PGS1, Q2KJ28); CRLS1 protein (CRLS1, A5PJS7); Protein tyrosine phosphatase, mitochondrial 1 (PTPMT1, Q2NKZ7); 1-acyl-sn-glycerol-3-phosphate acyltransferase delta (AGPAT4, Q5E9R2)

Metabolites:
CDP-DG(16:1(9Z)/22:5(7Z,10Z,13Z,16Z,19Z)); CDP-DG(18:0/18:0); CL(18:0/18:0/16:1(9Z)/22:5(7Z,10Z,13Z,16Z,19Z)); Coenzyme A; Cytidine monophosphate; Cytidine triphosphate; Dihydroxyacetone phosphate; Glycerol 3-phosphate; Hydrogen Ion; LPA(18:0/0:0); NAD; NADH; PA(18:0/18:0); PG(18:0/18:0); PGP(18:0/18:0); Phosphate; Pyrophosphate; Stearoyl-CoA; Water

Description:
Cardiolipin (CL) is an important component of the inner mitochondrial membrane where it constitutes about 20% of the total lipid composition. It is essential for the optimal function of numerous enzymes that are involved in mitochondrial energy metabolism. (Wikipedia) Cardiolipin biosynthesis occurs mainly in the mitochondria, but there also exists an alternative synthesis route for CDP-diacylglycerol that takes place in the endoplasmic reticulum. This second route may supplement this pathway. All membrane-localized enzymes are coloured dark green in the image. First, dihydroxyacetone phosphate (or glycerone phosphate) from glycolysis is used by the cytosolic enzyme glycerol-3-phosphate dehydrogenase [NAD(+)] to synthesize sn-glycerol 3-phosphate. Second, the mitochondrial outer membrane enzyme glycerol-3-phosphate acyltransferase esterifies an acyl-group to the sn-1 position of sn-glycerol 3-phosphate to form 1-acyl-sn-glycerol 3-phosphate (lysophosphatidic acid or LPA). Third, the enzyme 1-acyl-sn-glycerol-3-phosphate acyltransferase converts LPA into phosphatidic acid (PA or 1,2-diacyl-sn-glycerol 3-phosphate) by esterifying an acyl-group to the sn-2 position of the glycerol backbone. PA is then transferred to the inner mitochondrial membrane to continue cardiolipin synthesis. Fourth, magnesium-dependent phosphatidate cytidylyltransferase catalyzes the conversion of PA into CDP-diacylglycerol. Fifth, CDP-diacylglycerol--glycerol-3-phosphate 3-phosphatidyltransferase synthesizes phosphatidylglycerophosphate (PGP). Sixth, phosphatidylglycerophosphatase and protein-tyrosine phosphatase dephosphorylates PGP to form phosphatidylglycerol (PG). Last, cardiolipin synthase catalyzes the synthesis of cardiolipin by transferring a phosphatidyl group from a second CDP-diacylglycerol to PG. It requires a divalent metal cation cofactor.

References:
PMID 22409430, PMID 16305752, PMID 19393038